A KEGG organism pathway
Organism: Lactobacillus helveticus H10 (Prokaryotes > Bacteria > Bacilli > Lactobacillus)
Projected from a reference pathway through KEGG orthologs, so not all of it need apply to this organism.

## Reaction sequence 1
(1) L-Serine => O-Acetyl-L-serine. L-Serine + Acetyl-CoA <=> O-Acetyl-L-serine + CoA (R00586, EC 2.3.1.30). Catalysed by serine O-acetyltransferase: LBHH_0832.
(2) O-Acetyl-L-serine + Hydrogen sulfide => L-Cysteine. O-Acetyl-L-serine + Hydrogen sulfide <=> L-Cysteine + Acetate (R00897, EC 2.5.1.47). Catalysed by cysteine synthase: LBHH_0831.

## Further reactions
3'-Phosphoadenylyl sulfate => Adenylyl sulfate. 3'-Phosphoadenylyl sulfate + H2O <=> Adenylyl sulfate + Orthophosphate (R00508, EC 3.1.3.7). Catalysed by bifunctional oligoribonuclease and PAP phosphatase NrnA: LBHH_0394.

Name of this pathway: Sulfur metabolism - Lactobacillus helveticus H10
KEGG pathway lhl00920
Class: Metabolism > Energy metabolism

Sulfur is an essential element for life and the metabolism of organic sulfur compounds plays an important role in the global sulfur cycle. Sulfur occurs in various oxidation states ranging from +6 in sulfate to -2 in sulfide (H2S). Sulfate reduction can occur in both an energy consuming assimilatory pathway and an energy producing dissimilatory pathway. The assimilatory pathway, which is found in a wide range of organisms, produces reduced sulfur compounds for the biosynthesis of S-containing amino acids and does not lead to direct excretion of sulfide. In the dissimilatory pathway, which is restricted to obligatory anaerobic bacterial and archaeal lineages, sulfate (or sulfur) is the terminal electron acceptor of the respiratory chain producing large quantities of inorganic sulfide. Both pathways start from the activation of sulfate by reaction with ATP to form adenylyl sulfate (APS). In the assimilatory pathway APS is converted to 3'-phosphoadenylyl sulfate (PAPS) and then reduced to sulfite, and sulfite is further reduced to sulfide by the assimilatory sulfite reductase. In the dissimilatory pathway APS is directly reduced to sulfite, and sulfite is further reduced to sulfide by the dissimilatory sulfite reductase. The capacity for oxidation of sulfur is quite widespread among bacteria and archaea, comprising phototrophs and chemolithoautotrophs. The SOX (sulfur-oxidation) system is a well-known sulfur oxidation pathway and is found in both photosynthetic and non-photosynthetic sulfur-oxidizing bacteria. Green sulfur bacteria and purple sulfur bacteria carry out anoxygenic photosynthesis with reduced sulfur compounds such as sulfide and elemental sulfur, as well as thiosulfate (in some species with the SOX system), as the electron donor for photoautotrophic growth. In some chemolithoautotrophic sulfur oxidizers (such as Thiobacillus denitrificans), it has been suggested that dissimilatory sulfur reduction enzymes operate in the reverse direction, forming a sulfur oxidation pathway from sulfite to APS and then to sulfate.

## Modules complete in this genome
Cysteine biosynthesis, serine => cysteine (M00021)
